A KEGG organism pathway
Organism: Burkholderia pseudomallei MSHR305 (Prokaryotes > Bacteria > Betaproteobacteria > Burkholderia)
The steps and any description are KEGG's general ones. This genome's genes are matched to them by orthology.

Reactions:
Anthraniloyl-CoA => 2-Methylquinolin-4-ol. Anthraniloyl-CoA + 2 Malonyl-CoA <=> 2-Methylquinolin-4-ol + 3 CO2 + 3 CoA (R12049, EC 2.3.1.-). Catalysed by acyl carrier protein: BDL_2050, acpP (BDL_3002).
Phosphoenolpyruvate <=> 3-Phosphonopyruvate (R00661, EC 5.4.2.9). Catalysed by phosphoenolpyruvate phosphomutase: aepX (BDL_3735), aepX (BDL_3837).
3-Phosphonopyruvate => Phosphonoacetaldehyde. 3-Phosphonopyruvate <=> Phosphonoacetaldehyde + CO2 (R04053, EC 4.1.1.82). Catalysed by phosphonopyruvate decarboxylase: aepY (BDL_3734), aepY (BDL_3836).

Name of this pathway: Biosynthesis of various antibiotics - Burkholderia pseudomallei MSHR305
KEGG pathway bpse00998
Class: Metabolism > Biosynthesis of other secondary metabolites
